model_Enovogranatense_root (Grupo-de-Diseno-de-Productos-y-Procesos/GEMs-E.-novogranatense): Valine, leucine and isoleucine degradation
Organism: an organism or community that the file does not name
9 reactions and 9 genes.
The model file names no subsystems; reactions are grouped by the subsystem or pathway that their identifiers have in BiGG, VMH, KEGG or MetaCyc, so a group may be only a fragment of its pathway.

- 2-Oxoglutarate + L-Isoleucine <-> L-Glutamate + 3MOP in the cytosol. Branched-chain-amino-acid aminotransferase (EC 2.6.1.42), encoded by KAJ8762442.1 or KAJ8762517.1 or KAJ8765547.1 or KAJ8765609.1 or KAJ8765639.1 or KAJ8769338.1 or KAJ8769349.1 or KAJ8771377.1 or KAJ8771378.1. Rhea 24804; KEGG R02199; MetaNetX MNXR96228.
- 2-Oxoglutarate + L-Leucine <-> L-Glutamate + 4MOP in the cytosol. BRANCHED-CHAINAMINOTRANSFERLEU-RXN (EC 2.6.1.42, 2.6.1.6, 2.6.1.67), encoded by KAJ8771378.1 or KAJ8769349.1 or KAJ8771377.1 or KAJ8762517.1 or KAJ8765547.1 or KAJ8765609.1 or KAJ8762442.1 or KAJ8769338.1 or KAJ8765639.1. Rhea 18324; KEGG R01090; MetaNetX MNXR96229.
- 2-Oxoglutarate + L-Valine <-> L-Glutamate + 3-Methyl-2-oxobutanoate in the cytosol. L-Valine:2-oxoglutarate aminotransferase (EC 2.6.1.42, 2.6.1.6), encoded by KAJ8771378.1 or KAJ8769349.1 or KAJ8771377.1 or KAJ8762517.1 or KAJ8765547.1 or KAJ8765609.1 or KAJ8762442.1 or KAJ8769338.1 or KAJ8765639.1. Rhea 24816; KEGG R01214; MetaNetX MNXR96230.
- 2-Oxoglutarate + L-Isoleucine <-> L-Glutamate + 3MOP in the d0. Branched-chain-amino-acid aminotransferase (EC 2.6.1.42), encoded by KAJ8762442.1 or KAJ8762517.1 or KAJ8765547.1 or KAJ8765609.1 or KAJ8765639.1 or KAJ8769338.1 or KAJ8769349.1 or KAJ8771377.1 or KAJ8771378.1. Rhea 24804; KEGG R02199; MetaNetX MNXR96228.
- 2-Oxoglutarate + L-Leucine <-> L-Glutamate + 4MOP in the d0. BRANCHED-CHAINAMINOTRANSFERLEU-RXN (EC 2.6.1.42, 2.6.1.6, 2.6.1.67), encoded by KAJ8771378.1 or KAJ8769349.1 or KAJ8771377.1 or KAJ8762517.1 or KAJ8765547.1 or KAJ8765609.1 or KAJ8762442.1 or KAJ8769338.1 or KAJ8765639.1. Rhea 18324; KEGG R01090; MetaNetX MNXR96229.
- 2-Oxoglutarate + L-Valine <-> L-Glutamate + 3-Methyl-2-oxobutanoate in the d0. L-Valine:2-oxoglutarate aminotransferase (EC 2.6.1.42, 2.6.1.6), encoded by KAJ8771378.1 or KAJ8769349.1 or KAJ8771377.1 or KAJ8762517.1 or KAJ8765547.1 or KAJ8765609.1 or KAJ8762442.1 or KAJ8769338.1 or KAJ8765639.1. Rhea 24816; KEGG R01214; MetaNetX MNXR96230.
- 2-Oxoglutarate + L-Isoleucine <-> L-Glutamate + 3MOP in the m0. Branched-chain-amino-acid aminotransferase (EC 2.6.1.42), encoded by KAJ8762442.1 or KAJ8762517.1 or KAJ8765547.1 or KAJ8765609.1 or KAJ8765639.1 or KAJ8769338.1 or KAJ8769349.1 or KAJ8771377.1 or KAJ8771378.1. Rhea 24804; KEGG R02199; MetaNetX MNXR96228.
- 2-Oxoglutarate + L-Leucine <-> L-Glutamate + 4MOP in the m0. BRANCHED-CHAINAMINOTRANSFERLEU-RXN (EC 2.6.1.42, 2.6.1.6, 2.6.1.67), encoded by KAJ8771378.1 or KAJ8769349.1 or KAJ8771377.1 or KAJ8762517.1 or KAJ8765547.1 or KAJ8765609.1 or KAJ8762442.1 or KAJ8769338.1 or KAJ8765639.1. Rhea 18324; KEGG R01090; MetaNetX MNXR96229.
- 2-Oxoglutarate + L-Valine <-> L-Glutamate + 3-Methyl-2-oxobutanoate in the m0. L-Valine:2-oxoglutarate aminotransferase (EC 2.6.1.42, 2.6.1.6), encoded by KAJ8771378.1 or KAJ8769349.1 or KAJ8771377.1 or KAJ8762517.1 or KAJ8765547.1 or KAJ8765609.1 or KAJ8762442.1 or KAJ8769338.1 or KAJ8765639.1. Rhea 24816; KEGG R01214; MetaNetX MNXR96230.